long-chain fatty acid activation in an organism or community that the file does not name
Subsystem of GCA_040096145.1 (dienerlab/2026_strain_course), a genome-scale metabolic model of an organism or community that the file does not name. It holds 33 reactions and 1 gene.

reaction | equation | compartment | EC | gene rule | PMID
rxn00873_c0: Butanoate:CoA ligase (AMP-forming) | ATP + CoA + Butyrate => PPi + H+ + AMP + Butyryl-CoA | cytosol | 6.2.1.2, 6.2.1.3 | JBBMFH010000013_1_19 | -
rxn00947_c0: Palmitate:CoA ligase (AMP-forming) | ATP + CoA + Palmitate => PPi + H+ + AMP + Palmitoyl-CoA | cytosol | 6.2.1.2, 6.2.1.3 | JBBMFH010000013_1_19 | -
rxn05247_c0: FACOAL140(ISO) | ATP + CoA + fa1 => PPi + AMP + fa1coa | cytosol | 6.2.1.2, 6.2.1.3 | JBBMFH010000013_1_19 | -
rxn05248_c0: FACOAL150(anteiso) | ATP + CoA + fa4 => PPi + AMP + fa4coa | cytosol | 6.2.1.2, 6.2.1.3 | JBBMFH010000013_1_19 | -
rxn05249_c0: FACOAL150(ISO) | ATP + CoA + fa3 => PPi + AMP + fa3coa | cytosol | 6.2.1.2, 6.2.1.3 | JBBMFH010000013_1_19 | -
rxn05250_c0: FACOAL160(ISO) | ATP + CoA + fa6 => PPi + AMP + fa6coa | cytosol | 6.2.1.2, 6.2.1.3 | JBBMFH010000013_1_19 | -
rxn05251_c0: FACOAL170(anteiso) | ATP + CoA + fa12 => PPi + AMP + fa12coa | cytosol | 6.2.1.2, 6.2.1.3 | JBBMFH010000013_1_19 | -
rxn05252_c0: FACOAL170(ISO) | ATP + CoA + fa11 => PPi + AMP + fa11coa | cytosol | 6.2.1.2, 6.2.1.3 | JBBMFH010000013_1_19 | -
rxn05736_c0: acyl-coenzyme A ligase | ATP + CoA + Myristic acid => PPi + H+ + AMP + Myristoyl-CoA | cytosol | 6.2.1.2, 6.2.1.3 | JBBMFH010000013_1_19 | -
rxn08448_c0: fatty-acid-CoA ligase (decanoate transport via vectoral Co-A coupling) | ATP [cytosol] + CoA [cytosol] + H+ [extracellular space] + Decanoate [extracellular space] => PPi [cytosol] + 2 H+ [cytosol] + AMP [cytosol] + Decanoyl-CoA [cytosol] | several | 6.2.1.2, 6.2.1.3 | JBBMFH010000013_1_19 | -
rxn08449_c0: fatty-acid-CoA ligase (dodecanoate transport via vectoral Co-A coupling) | ATP [cytosol] + CoA [cytosol] + H+ [extracellular space] + ddca [extracellular space] => PPi [cytosol] + 2 H+ [cytosol] + AMP [cytosol] + Lauroyl-CoA [cytosol] | several | 6.2.1.2, 6.2.1.3 | JBBMFH010000013_1_19 | -
rxn08450_c0: fatty-acid-CoA ligase (tetradecanoate transport via vectoral Co-A coupling) | ATP [cytosol] + CoA [cytosol] + H+ [extracellular space] + Myristic acid [extracellular space] => PPi [cytosol] + 2 H+ [cytosol] + AMP [cytosol] + Myristoyl-CoA [cytosol] | several | 6.2.1.2, 6.2.1.3 | JBBMFH010000013_1_19 | -
rxn08451_c0: fatty-acid-CoA ligase (tetradecenoate transport via vectoral Co-A coupling) | ATP [cytosol] + CoA [cytosol] + H+ [extracellular space] + tetradecenoate [extracellular space] => PPi [cytosol] + H+ [cytosol] + AMP [cytosol] + Tetradecenoyl-CoA [cytosol] | several | 6.2.1.2, 6.2.1.3 | JBBMFH010000013_1_19 | -
rxn08452_c0: fatty-acid-CoA ligase (hexadecanoate transport via vectoral Co-A coupling) | ATP [cytosol] + CoA [cytosol] + H+ [extracellular space] + Palmitate [extracellular space] => PPi [cytosol] + 2 H+ [cytosol] + AMP [cytosol] + Palmitoyl-CoA [cytosol] | several | 6.2.1.2, 6.2.1.3 | JBBMFH010000013_1_19 | -
rxn08453_c0: fatty-acid-CoA ligase (hexadecenoate transport via vectoral Co-A coupling) | ATP [cytosol] + CoA [cytosol] + H+ [extracellular space] + hexadecenoate [extracellular space] => PPi [cytosol] + H+ [cytosol] + AMP [cytosol] + Hexadecenoyl-CoA [cytosol] | several | 6.2.1.2, 6.2.1.3 | JBBMFH010000013_1_19 | -
rxn08454_c0: fatty-acid-CoA ligase (octadecanoate transport via vectoral Co-A coupling) | ATP [cytosol] + CoA [cytosol] + H+ [extracellular space] + ocdca [extracellular space] => PPi [cytosol] + 2 H+ [cytosol] + AMP [cytosol] + strcoa [cytosol] | several | 6.2.1.2, 6.2.1.3 | JBBMFH010000013_1_19 | -
rxn08455_c0: fatty-acid-CoA ligase (octadecenoate transport via vectoral Co-A coupling) | ATP [cytosol] + CoA [cytosol] + H+ [extracellular space] + octadecenoate [extracellular space] => PPi [cytosol] + H+ [cytosol] + AMP [cytosol] + Octadecenoyl-CoA [cytosol] | several | 6.2.1.2, 6.2.1.3 | JBBMFH010000013_1_19 | -
rxn08456_c0: fatty-acid-CoA ligase (hexanoate transport via vectoral Co-A coupling) | ATP [cytosol] + CoA [cytosol] + H+ [extracellular space] + Hexanoate [extracellular space] => PPi [cytosol] + 2 H+ [cytosol] + AMP [cytosol] + Hexanoyl-CoA [cytosol] | several | 6.2.1.2, 6.2.1.3 | JBBMFH010000013_1_19 | -
rxn08457_c0: fatty-acid-CoA ligase (octanoate transport via vectoral Co-A coupling) | ATP [cytosol] + CoA [cytosol] + H+ [extracellular space] + octanoate [extracellular space] => PPi [cytosol] + 2 H+ [cytosol] + AMP [cytosol] + Octanoyl-CoA [cytosol] | several | 6.2.1.2, 6.2.1.3 | JBBMFH010000013_1_19 | -
rxn09444_c0: octanoyl-CoA ligase | ATP + CoA + octanoate => PPi + H+ + AMP + Octanoyl-CoA | cytosol | 6.2.1.2, 6.2.1.3 | JBBMFH010000013_1_19 | -
rxn09447_c0: fatty-acid--CoA ligase (octadecynoate) | ATP + CoA + octadecynoate => PPi + AMP + Octadecynoyl-CoA | cytosol | 6.2.1.2, 6.2.1.3 | JBBMFH010000013_1_19 | -
rxn09449_c0: acyl-coenzyme A ligase | ATP + CoA + ocdca => PPi + H+ + AMP + strcoa | cytosol | 6.2.1.2, 6.2.1.3 | JBBMFH010000013_1_19 | -
rxn09452_c0: acyl-coenzyme A ligase | ATP + CoA + ddca => PPi + H+ + AMP + Lauroyl-CoA | cytosol | 6.2.1.2, 6.2.1.3 | JBBMFH010000013_1_19 | -
rxn09453_c0: fatty-acid--CoA ligase (decanoate), peroxisomal | ATP + CoA + Decanoate => PPi + H+ + AMP + Decanoyl-CoA | cytosol | 6.2.1.2, 6.2.1.3 | JBBMFH010000013_1_19 | -
rxn10019_c0: fatty-acid--CoA ligase (Iso-C16:1) | ATP + CoA + Fatty acid (Iso-C16:1) <=> PPi + H+ + AMP + Iso-C16:1 CoA | cytosol | 6.2.1.2, 6.2.1.3 | JBBMFH010000013_1_19 | -
rxn10020_c0: fatty-acid--CoA ligase (anteiso-C17:1) | ATP + CoA + Fatty acid (Anteiso-C17:1) <=> PPi + H+ + AMP + Anteiso-C17:1 CoA | cytosol | 6.2.1.2, 6.2.1.3 | JBBMFH010000013_1_19 | -
rxn10021_c0: fatty-acid--CoA ligase (Iso-C17:1) | ATP + CoA + Fatty acid (Iso-C17:1) <=> PPi + H+ + AMP + Iso-C17:1 CoA | cytosol | 6.2.1.2, 6.2.1.3 | JBBMFH010000013_1_19 | -
rxn10404_c0: fatty-acid--CoA ligase (Iso-C14:0) | ATP + CoA + fa1 => PPi + AMP + Iso-C14:0 CoA | cytosol | 6.2.1.2, 6.2.1.3 | JBBMFH010000013_1_19 | -
rxn10405_c0: fatty-acid--CoA ligase (anteiso-C15:0) | ATP + CoA + fa4 => PPi + AMP + Anteiso-C15:0 CoA | cytosol | 6.2.1.2, 6.2.1.3 | JBBMFH010000013_1_19 | -
rxn10406_c0: fatty-acid--CoA ligase (Iso-C15:0) | ATP + CoA + fa3 => PPi + AMP + Iso-C15:0 CoA | cytosol | 6.2.1.2, 6.2.1.3 | JBBMFH010000013_1_19 | -
rxn10407_c0: fatty-acid--CoA ligase (Iso-C16:0) | ATP + CoA + fa6 => PPi + AMP + Iso-C16:0 CoA | cytosol | 6.2.1.2, 6.2.1.3 | JBBMFH010000013_1_19 | -
rxn10409_c0: fatty-acid--CoA ligase (Iso-C17:0) | ATP + CoA + fa11 => PPi + AMP + Iso-C17:0 CoA | cytosol | 6.2.1.2, 6.2.1.3 | JBBMFH010000013_1_19 | -
rxn12282_c0: acyl coa transferase (c18:1(c9)) | ATP + CoA + Oleate => PPi + H+ + AMP + cis-octadec-9-enoyl-coa | cytosol | 6.2.1.2, 6.2.1.3 | JBBMFH010000013_1_19 | -